bin78.mdl (vicru93/Community-scale-metabolic-modelling-in-AD): Fatty acid biosynthesis
Organism: an organism or community that the file does not name
32 reactions and 35 genes.
The model file names no subsystems; reactions are grouped by the subsystem or pathway that their identifiers have in BiGG, VMH, KEGG or MetaCyc, so a group may be only a fragment of its pathway.

- (R)-3-Hydroxyoctanoyl-[acyl-carrier protein] <-> H2O + (2E)-Octenoyl-[acp] in the cytosol. (3R)-3-Hydroxybutanoyl-[acyl-carrier-protein] hydro-lyase (EC 2.3.1.86, 4.2.1.61, 4.2.1.58, 2.3.1.85, 4.2.1.59), encoded by bin78.fa_assembly.RAST.CDS.1449_mRNA and bin78.fa_assembly.RAST.CDS.1449 and bin78.fa_assembly.RAST.CDS.698.
- NADH + H+ + (2E)-Octenoyl-[acp] -> NAD + Octanoyl-ACP in the cytosol. Octanoyl-[acyl-carrier protein]:malonyl-CoA C-acyltransferase(decarboxylating, oxoacyl- and enoyl-reducing) (EC 1.3.1.9, 2.3.1.86), no gene assigned.
- Octanoyl-ACP + Malonyl-acyl-carrierprotein- -> CO2 + 3-oxodecanoyl-acp + ACP in the cytosol. Octanoyl-[acyl-carrier protein]:malonyl-[acyl-carrier-protein] C-acyltransferase (decarboxylating) (EC 2.3.1.180, 2.3.1.86, 2.3.1.41, 2.3.1.179, 2.3.1.85), encoded by (bin78.fa_assembly.RAST.CDS.1447_mRNA and bin78.fa_assembly.RAST.CDS.1447) or (bin78.fa_assembly.RAST.CDS.1677 and bin78.fa_assembly.RAST.CDS.1677_mRNA) or (bin78.fa_assembly.RAST.CDS.1683 and bin78.fa_assembly.RAST.CDS.878_mRNA and bin78.fa_assembly.RAST.CDS.1448_mRNA and bin78.fa_assembly.RAST.CDS.1845_mRNA and bin78.fa_assembly.RAST.CDS.1448 and bin78.fa_assembly.RAST.CDS.878 and bin78.fa_assembly.RAST.CDS.1683_mRNA and bin78.fa_assembly.RAST.CDS.1845).
- NADP + (R)-3-Hydroxydecanoyl-[acyl-carrier protein] <-> NADPH + H+ + 3-oxodecanoyl-acp in the cytosol. (3R)-3-Hydroxydecanoyl-[acyl-carrier-protein]:NADP+ oxidoreductase (EC 1.1.1.100, 2.3.1.85, 2.3.1.86), encoded by (bin78.fa_assembly.RAST.CDS.1055 and bin78.fa_assembly.RAST.CDS.1055_mRNA) or bin78.fa_assembly.RAST.CDS.811.
- CoA + H+ + hexadecanoyl-acp <-> Palmitoyl-CoA + ACP in the cytosol. [Acyl-carrier-protein] acetyltransferase, encoded by bin78.fa_assembly.RAST.CDS.1617 and bin78.fa_assembly.RAST.CDS.1617_mRNA.
- H+ + Malonyl-CoA + ACP <-> CoA + Malonyl-acyl-carrierprotein- in the cytosol. Malonyl-CoA:[acyl-carrier-protein] S-malonyltransferase (EC 2.3.1.85, 2.3.1.86, 2.3.1.39), encoded by bin78.fa_assembly.RAST.CDS.1678_mRNA and bin78.fa_assembly.RAST.CDS.877_mRNA and bin78.fa_assembly.RAST.CDS.1678 and bin78.fa_assembly.RAST.CDS.877 and bin78.fa_assembly.RAST.CDS.1844_mRNA and bin78.fa_assembly.RAST.CDS.1844 and bin78.fa_assembly.RAST.CDS.1617 and bin78.fa_assembly.RAST.CDS.1617_mRNA.
- Butyryl-ACP + Malonyl-acyl-carrierprotein- -> CO2 + 3-Oxohexanoyl-[acp] + ACP in the cytosol. butyryl-[acyl-carrier protein]:malonyl-[acyl-carrier-protein] C-acyltransferase (decarboxylating) (EC 2.3.1.180, 2.3.1.86, 2.3.1.41, 2.3.1.179, 2.3.1.85), encoded by (bin78.fa_assembly.RAST.CDS.1447_mRNA and bin78.fa_assembly.RAST.CDS.1447) or (bin78.fa_assembly.RAST.CDS.1677 and bin78.fa_assembly.RAST.CDS.1677_mRNA) or (bin78.fa_assembly.RAST.CDS.1683 and bin78.fa_assembly.RAST.CDS.878_mRNA and bin78.fa_assembly.RAST.CDS.1448_mRNA and bin78.fa_assembly.RAST.CDS.1845_mRNA and bin78.fa_assembly.RAST.CDS.1448 and bin78.fa_assembly.RAST.CDS.878 and bin78.fa_assembly.RAST.CDS.1683_mRNA and bin78.fa_assembly.RAST.CDS.1845).
- NADP + D-3-Hydroxyhexanoyl-[acp] <-> NADPH + 3-Oxohexanoyl-[acp] in the cytosol. (3R)-3-Hydroxyhexanoyl-[acyl-carrier-protein]:NADP+ oxidoreductase (EC 1.1.1.100, 2.3.1.85, 2.3.1.86), encoded by (bin78.fa_assembly.RAST.CDS.1055 and bin78.fa_assembly.RAST.CDS.1055_mRNA) or bin78.fa_assembly.RAST.CDS.811.
- Acetyl-CoA + ACP <-> CoA + Acetyl-ACP in the cytosol. acetyl-CoA:[acyl-carrier-protein] S-acetyltransferase (EC 2.3.1.180, 2.3.1.86, 2.3.1.179, 2.3.1.38, 2.3.1.85), encoded by bin78.fa_assembly.RAST.CDS.1678_mRNA and bin78.fa_assembly.RAST.CDS.877_mRNA and bin78.fa_assembly.RAST.CDS.1678 and bin78.fa_assembly.RAST.CDS.877 and bin78.fa_assembly.RAST.CDS.1844_mRNA and bin78.fa_assembly.RAST.CDS.1844.
- Malonyl-acyl-carrierprotein- + Acetyl-ACP -> CO2 + Acetoacetyl-ACP + ACP in the cytosol. Acyl-[acyl-carrier-protein]:malonyl-[acyl-carrier-protein] C-acyltransferase (decarboxylating) (EC 2.3.1.180, 2.3.1.86, 2.3.1.41, 2.3.1.179, 2.3.1.85), encoded by (bin78.fa_assembly.RAST.CDS.1447_mRNA and bin78.fa_assembly.RAST.CDS.1447) or (bin78.fa_assembly.RAST.CDS.1677 and bin78.fa_assembly.RAST.CDS.1677_mRNA) or (bin78.fa_assembly.RAST.CDS.1683 and bin78.fa_assembly.RAST.CDS.878_mRNA and bin78.fa_assembly.RAST.CDS.1448_mRNA and bin78.fa_assembly.RAST.CDS.1845_mRNA and bin78.fa_assembly.RAST.CDS.1448 and bin78.fa_assembly.RAST.CDS.878 and bin78.fa_assembly.RAST.CDS.1683_mRNA and bin78.fa_assembly.RAST.CDS.1845).
- NADP + (R)-3-Hydroxybutanoyl-[acyl-carrier protein] <-> NADPH + Acetoacetyl-ACP in the cytosol. (3R)-3-Hydroxybutanoyl-[acyl-carrier protein]:NADP+ oxidoreductase (EC 1.1.1.100, 2.3.1.85, 2.3.1.86), encoded by (bin78.fa_assembly.RAST.CDS.1055 and bin78.fa_assembly.RAST.CDS.1055_mRNA) or bin78.fa_assembly.RAST.CDS.811.
- H+ + Hexanoyl-ACP + Malonyl-acyl-carrierprotein- -> CO2 + 3-oxooctanoyl-acp + ACP in the cytosol. hexanoyl-[acyl-carrier protein]:malonyl-[acyl-carrier-protein] C-acyltransferase (decarboxylating) (EC 2.3.1.180, 2.3.1.86, 2.3.1.41, 2.3.1.179, 2.3.1.85), encoded by (bin78.fa_assembly.RAST.CDS.1447_mRNA and bin78.fa_assembly.RAST.CDS.1447) or (bin78.fa_assembly.RAST.CDS.1677 and bin78.fa_assembly.RAST.CDS.1677_mRNA) or (bin78.fa_assembly.RAST.CDS.1683 and bin78.fa_assembly.RAST.CDS.878_mRNA and bin78.fa_assembly.RAST.CDS.1448_mRNA and bin78.fa_assembly.RAST.CDS.1845_mRNA and bin78.fa_assembly.RAST.CDS.1448 and bin78.fa_assembly.RAST.CDS.878 and bin78.fa_assembly.RAST.CDS.1683_mRNA and bin78.fa_assembly.RAST.CDS.1845).
- NADP + (R)-3-Hydroxyoctanoyl-[acyl-carrier protein] <-> NADPH + H+ + 3-oxooctanoyl-acp in the cytosol. (3R)-3-Hydroxyoctanoyl-[acyl-carrier-protein]:NADP+ oxidoreductase (EC 1.1.1.100, 2.3.1.85, 2.3.1.86), encoded by (bin78.fa_assembly.RAST.CDS.1055 and bin78.fa_assembly.RAST.CDS.1055_mRNA) or bin78.fa_assembly.RAST.CDS.811.
- Acetyl-CoA + Malonyl-acyl-carrierprotein- -> CoA + CO2 + Acetoacetyl-ACP in the cytosol. FabH (EC 2.3.1.180), encoded by bin78.fa_assembly.RAST.CDS.1447.
- Decanoyl-ACP + Malonyl-acyl-carrierprotein- -> CO2 + 3-oxododecanoyl-acp + ACP in the cytosol. Decanoyl-[acyl-carrier protein]:malonyl-[acyl-carrier-protein] C-acyltransferase (decarboxylating) (EC 2.3.1.180, 2.3.1.86, 2.3.1.41, 2.3.1.179, 2.3.1.85), encoded by (bin78.fa_assembly.RAST.CDS.1447_mRNA and bin78.fa_assembly.RAST.CDS.1447) or (bin78.fa_assembly.RAST.CDS.1677 and bin78.fa_assembly.RAST.CDS.1677_mRNA) or (bin78.fa_assembly.RAST.CDS.1683 and bin78.fa_assembly.RAST.CDS.878_mRNA and bin78.fa_assembly.RAST.CDS.1448_mRNA and bin78.fa_assembly.RAST.CDS.1845_mRNA and bin78.fa_assembly.RAST.CDS.1448 and bin78.fa_assembly.RAST.CDS.878 and bin78.fa_assembly.RAST.CDS.1683_mRNA and bin78.fa_assembly.RAST.CDS.1845).
- NADP + D-3-Hydroxydodecanoyl-[acp] <-> NADPH + 3-oxododecanoyl-acp in the cytosol. (3R)-3-Hydroxydodecanoyl-[acyl-carrier-protein]:NADP+ oxidoreductase (EC 1.1.1.100, 2.3.1.85, 2.3.1.86), encoded by (bin78.fa_assembly.RAST.CDS.1055 and bin78.fa_assembly.RAST.CDS.1055_mRNA) or bin78.fa_assembly.RAST.CDS.811.
- Dodecanoyl-ACP + Malonyl-acyl-carrierprotein- -> CO2 + 3-oxotetradecanoyl-acp + ACP in the cytosol. dodecanoyl-[acyl-carrier-protein]:malonyl-[acyl-carrier-protein] C-acyltransferase (decarboxylating) (EC 2.3.1.180, 2.3.1.86, 2.3.1.41, 2.3.1.179, 2.3.1.85), encoded by (bin78.fa_assembly.RAST.CDS.1447_mRNA and bin78.fa_assembly.RAST.CDS.1447) or (bin78.fa_assembly.RAST.CDS.1677 and bin78.fa_assembly.RAST.CDS.1677_mRNA) or (bin78.fa_assembly.RAST.CDS.1683 and bin78.fa_assembly.RAST.CDS.878_mRNA and bin78.fa_assembly.RAST.CDS.1448_mRNA and bin78.fa_assembly.RAST.CDS.1845_mRNA and bin78.fa_assembly.RAST.CDS.1448 and bin78.fa_assembly.RAST.CDS.878 and bin78.fa_assembly.RAST.CDS.1683_mRNA and bin78.fa_assembly.RAST.CDS.1845).
- NADP + HMA <-> NADPH + 3-oxotetradecanoyl-acp in the cytosol. (3R)-3-Hydroxytetradecanoyl-[acyl-carrier-protein]:NADP+ oxidoreductase (EC 1.1.1.100, 2.3.1.85, 2.3.1.86), encoded by (bin78.fa_assembly.RAST.CDS.1055 and bin78.fa_assembly.RAST.CDS.1055_mRNA) or bin78.fa_assembly.RAST.CDS.811.
- Myristoyl-ACP + Malonyl-acyl-carrierprotein- -> CO2 + 3-oxohexadecanoyl-acp + ACP in the cytosol. Tetradecanoyl-[acyl-carrier protein]:malonyl-[acyl-carrier-protein] C-acyltransferase (decarboxylating) (EC 2.3.1.180, 2.3.1.86, 2.3.1.41, 2.3.1.179, 2.3.1.85), encoded by (bin78.fa_assembly.RAST.CDS.1447_mRNA and bin78.fa_assembly.RAST.CDS.1447) or (bin78.fa_assembly.RAST.CDS.1677 and bin78.fa_assembly.RAST.CDS.1677_mRNA) or (bin78.fa_assembly.RAST.CDS.1683 and bin78.fa_assembly.RAST.CDS.878_mRNA and bin78.fa_assembly.RAST.CDS.1448_mRNA and bin78.fa_assembly.RAST.CDS.1845_mRNA and bin78.fa_assembly.RAST.CDS.1448 and bin78.fa_assembly.RAST.CDS.878 and bin78.fa_assembly.RAST.CDS.1683_mRNA and bin78.fa_assembly.RAST.CDS.1845).
- NADP + R-3-hydroxypalmitoyl-acyl-carrierprotein- <-> NADPH + 3-oxohexadecanoyl-acp in the cytosol. (3R)-3-Hydroxypalmitoyl-[acyl-carrier-protein]:NADP+ oxidoreductase (EC 1.1.1.100, 2.3.1.85, 2.3.1.86), encoded by (bin78.fa_assembly.RAST.CDS.1055 and bin78.fa_assembly.RAST.CDS.1055_mRNA) or bin78.fa_assembly.RAST.CDS.811.
- (R)-3-Hydroxybutanoyl-[acyl-carrier protein] <-> H2O + But-2-enoyl-[acyl-carrier protein] in the cytosol. (3R)-3-Hydroxybutanoyl-[acyl-carrier-protein] hydro-lyase (EC 4.2.1.58), encoded by bin78.fa_assembly.RAST.CDS.1449_mRNA and bin78.fa_assembly.RAST.CDS.1449 and bin78.fa_assembly.RAST.CDS.698.
- NADH + 2 H+ + But-2-enoyl-[acyl-carrier protein] -> NAD + Butyryl-ACP in the cytosol. Butyryl-[acyl-carrier protein]:malonyl-CoA C-acyltransferase(decarboxylating, oxoacyl- and enoyl-reducing) (EC 1.3.1.9, 2.3.1.86), no gene assigned.
- HMA <-> H2O + (2E)-Tetradecenoyl-[acp] in the cytosol. (3R)-3-Hydroxypalmitoyl-[acyl-carrier-protein] hydro-lyase (EC 2.3.1.85, 4.2.1.61, 2.3.1.86, 4.2.1.59), encoded by bin78.fa_assembly.RAST.CDS.1449_mRNA and bin78.fa_assembly.RAST.CDS.1449 and bin78.fa_assembly.RAST.CDS.698.
- D-3-Hydroxyhexanoyl-[acp] <-> H2O + (2E)-Hexenoyl-[acp] in the cytosol. (3R)-3-Hydroxybutanoyl-[acyl-carrier-protein] hydro-lyase (EC 2.3.1.85, 4.2.1.58, 2.3.1.86, 4.2.1.59), encoded by bin78.fa_assembly.RAST.CDS.1449_mRNA and bin78.fa_assembly.RAST.CDS.1449 and bin78.fa_assembly.RAST.CDS.698.
- NADH + H+ + (2E)-Hexenoyl-[acp] -> NAD + Hexanoyl-ACP in the cytosol. Hexanoyl-[acyl-carrier protein]:malonyl-CoA C-acyltransferase(decarboxylating, oxoacyl- and enoyl-reducing) (EC 1.3.1.9, 2.3.1.86), no gene assigned.
- ATP + CoA + Palmitate -> PPi + AMP + H+ + Palmitoyl-CoA in the cytosol. Palmitate:CoA ligase (AMP-forming) (EC 6.2.1.3), encoded by bin78.fa_assembly.RAST.CDS.522 and bin78.fa_assembly.RAST.CDS.1912 and bin78.fa_assembly.RAST.CDS.796_mRNA and bin78.fa_assembly.RAST.CDS.796 and bin78.fa_assembly.RAST.CDS.797 and bin78.fa_assembly.RAST.CDS.522_mRNA and bin78.fa_assembly.RAST.CDS.797_mRNA and bin78.fa_assembly.RAST.CDS.1912_mRNA.
- D-3-Hydroxydodecanoyl-[acp] <-> H2O + (2E)-Dodecenoyl-[acp] in the cytosol. (3R)-3-Hydroxybutanoyl-[acyl-carrier-protein] hydro-lyase (EC 2.3.1.86, 4.2.1.60, 4.2.1.61, 4.2.1.58, 2.3.1.85, 4.2.1.59), encoded by bin78.fa_assembly.RAST.CDS.1449_mRNA and bin78.fa_assembly.RAST.CDS.1449 and bin78.fa_assembly.RAST.CDS.698.
- NADH + 2 H+ + (2E)-Dodecenoyl-[acp] -> NAD + Dodecanoyl-ACP in the cytosol. Dodecanoyl-[acyl-carrier protein]:malonyl-CoA C-acyltransferase(decarboxylating, oxoacyl- and enoyl-reducing) (EC 1.3.1.9, 2.3.1.86), no gene assigned.
- ATP + Acetyl-CoA + H2CO3 -> ADP + Phosphate + H+ + Malonyl-CoA in the cytosol. Acetyl-CoA:carbon-dioxide ligase (ADP-forming) (EC 6.4.1.2), encoded by bin78.fa_assembly.RAST.CDS.379.
- R-3-hydroxypalmitoyl-acyl-carrierprotein- <-> H2O + (2E)-Hexadecenoyl-[acp] in the cytosol. (3R)-3-Hydroxypalmitoyl-[acyl-carrier-protein] hydro-lyase (EC 2.3.1.85, 4.2.1.61, 2.3.1.86), encoded by bin78.fa_assembly.RAST.CDS.1449_mRNA and bin78.fa_assembly.RAST.CDS.1449 and bin78.fa_assembly.RAST.CDS.698.
- (R)-3-Hydroxydecanoyl-[acyl-carrier protein] <-> H2O + H+ + (2E)-Decenoyl-[acp] in the cytosol. (3R)-3-Hydroxybutanoyl-[acyl-carrier-protein] hydro-lyase (EC 2.3.1.86, 4.2.1.60, 4.2.1.61, 4.2.1.58, 2.3.1.85), encoded by bin78.fa_assembly.RAST.CDS.1449_mRNA and bin78.fa_assembly.RAST.CDS.1449 and bin78.fa_assembly.RAST.CDS.698.
- NADH + 2 H+ + (2E)-Decenoyl-[acp] -> NAD + Decanoyl-ACP in the cytosol. Decanoyl-[acyl-carrier protein]:malonyl-CoA C-acyltransferase(decarboxylating, oxoacyl- and enoyl-reducing) (EC 1.3.1.9, 2.3.1.86), no gene assigned.